Cardiolipin Biosynthesis CL(16:0/16:1(9Z)/18:1(9Z)/20:2(11Z,14Z)) (SMP0223666)

Organism: Homo sapiens
Category: Metabolite Pathway / Metabolic

Reactions among these elements:
1. Dihydroxyacetone phosphate + NADH => Glycerol 3-phosphate + NAD; catalyst: Glycerol-3-phosphate dehydrogenase [NAD(+)], cytoplasmic (GPD1)

Proteins:
Glycerol-3-phosphate dehydrogenase [NAD(+)], cytoplasmic (GPD1, P21695); 1-Acyl-sn-glycerol-3-phosphate acyltransferase epsilon (AGPAT5, Q9NUQ2); Phosphatidate cytidylyltransferase 2 (CDS2, O95674); CDP-diacylglycerol--glycerol-3-phosphate 3-phosphatidyltransferase, mitochondrial (PGS1, Q32NB8); Phosphatidylglycerophosphatase and protein-tyrosine phosphatase 1 (PTPMT1, Q8WUK0); Cardiolipin synthase (CRLS1, Q9UJA2); Glycerol-3-phosphate acyltransferase

Genes in the diagram:
GPAM

Metabolites:
CDP-DG(14:0/14:0); CDP-DG(16:0/14:0); Coenzyme A; Cytidine monophosphate; Cytidine triphosphate; Dihydroxyacetone phosphate; Glycerol 3-phosphate; Hydrogen Ion; LysoPA(16:0/0:0); NAD; NADH; Oleoyl-CoA; PA(16:0/14:0); PG(16:0/16:0); PGP(16:0/14:0); Phosphate; Pyrophosphate; Tetradecanoyl-CoA ; Water

Description:
Cardiolipin (CL) is an important component of the inner mitochondrial membrane where it constitutes about 20% of the total lipid composition. It is essential for the optimal function of numerous enzymes that are involved in mitochondrial energy metabolism (Wikipedia). Cardiolipin biosynthesis occurs mainly in the mitochondria, but there also exists an alternative synthesis route for CDP-diacylglycerol that takes place in the endoplasmic reticulum. This second route may supplement this pathway. All membrane-localized enzymes are coloured dark green in the image. First, dihydroxyacetone phosphate (or glycerone phosphate) from glycolysis is used by the cytosolic enzyme glycerol-3-phosphate dehydrogenase [NAD(+)] to synthesize sn-glycerol 3-phosphate. Second, the mitochondrial outer membrane enzyme glycerol-3-phosphate acyltransferase esterifies an acyl-group to the sn-1 position of sn-glycerol 3-phosphate to form 1-acyl-sn-glycerol 3-phosphate (lysophosphatidic acid or LPA). Third, the enzyme 1-acyl-sn-glycerol-3-phosphate acyltransferase converts LPA into phosphatidic acid (PA or 1,2-diacyl-sn-glycerol 3-phosphate) by esterifying an acyl-group to the sn-2 position of the glycerol backbone. PA is then transferred to the inner mitochondrial membrane to continue cardiolipin synthesis. Fourth, magnesium-dependent phosphatidate cytidylyltransferase catalyzes the conversion of PA into CDP-diacylglycerol. Fifth, CDP-diacylglycerol--glycerol-3-phosphate 3-phosphatidyltransferase synthesizes phosphatidylglycerophosphate (PGP). Sixth, phosphatidylglycerophosphatase and protein-tyrosine phosphatase dephosphorylates PGP to form phosphatidylglycerol (PG). Last, cardiolipin synthase catalyzes the synthesis of cardiolipin by transferring a phosphatidyl group from a second CDP-diacylglycerol to PG. It requires a divalent metal cation cofactor.

References:
PMID 16678169, PMID 21173190, PMID 22409430, PMID 16460752, PMID 24549054, PMID 7772607, PMID 14702039, PMID 17974005